One subsystem of AGORA2 Staphylococcus aureus CN79, a genome-scale metabolic model of Staphylococcus aureus CN79, version 2.01: 22 reactions and 27 genes.

- Aminoacetaldehyde + H2O + NAD+ <=> Glycine + 2 H+ + NADH in the cytosol. aldehyde dehydrogenase (aminoacetaldehyde, nad[c]) (EC 1.2.1.3), encoded by CN79_RS14670 or CN79_RS13725.
- (R)-Acetoin + NAD+ => Diacetyl + H+ + NADH in the cytosol. acetoin dehydrogenase (EC 1.1.1.5), encoded by CN79_RS04615.
- CO2 + NADH + Succinyl-CoA => 2-Oxoglutarate + CoA + NAD+ in the cytosol. 2-Oxogluterate synthase (EC 1.2.4.2, 1.8.1.4, 2.3.1.61), encoded by CN79_RS10900 or CN79_RS10895.
- D-Glyceraldehyde + H+ + NADH <=> Glycerol + NAD+ in the cytosol. alcohol dehydrogenase (glycerol) (EC 1.1.1.1), encoded by CN79_RS07170 or CN79_RS17315 or CN79_RS04720.
- glycerone + Phosphoenolpyruvate => Dihydroxyacetone phosphate + Pyruvate in the cytosol. Dihydroxyacetone phosphotransferase (EC 2.7.1.121), encoded by CN79_RS07395 or CN79_RS07395 or CN79_RS07390 or CN79_RS07385.
- D-lactate + NAD+ <=> H+ + NADH + Pyruvate in the cytosol. D-Lactate Dehydrogenase (EC 1.1.1.28), encoded by CN79_RS16485 or CN79_RS16305.
- CoA + Pyruvate => Acetyl-CoA + Formate in the cytosol. pyruvate formate lyase (EC 2.3.1.54), encoded by CN79_RS05035 or CN79_RS05040.
- Acetaldehyde + CoA + NAD+ <=> Acetyl-CoA + H+ + NADH in the cytosol. acetaldehyde dehydrogenase (acetylating) (EC 1.2.1.10), encoded by CN79_RS04720.
- Acetyl-CoA + Carboxybiotin-carboxyl-carrier protein => Holocarboxylase (biotin covalent bound to Lys residue of apoC) + Malonyl-CoA in the cytosol. Acetyl-CoA:carbon-dioxide ligase (ADP-forming) (EC 6.4.1.2), encoded by CN79_RS12255 and CN79_RS12250.
- Acetyl-CoA + phosphate <=> Acetyl phosphate + CoA in the cytosol. phosphotransacetylase (EC 2.3.1.8), encoded by CN79_RS07070.
- Acetate + ATP <=> Acetyl phosphate + ADP in the cytosol. acetate kinase (EC 2.7.2.1), encoded by CN79_RS12305.
- Acetyl phosphate + H2O => Acetate + H+ + phosphate in the cytosol. acylphosphatase (2) (EC 3.6.1.7), encoded by CN79_RS10840.
- H2O + Pyruvate + Ubiquinone-8 => Acetate + CO2 + Ubiquinol-8 in the cytosol. pyruvate oxidase (EC 1.2.2.2), encoded by CN79_RS16375 or CN79_RS16375.
- H+ + Pyruvate => Acetaldehyde + CO2 in the cytosol. pyruvate decarboxylase (EC 4.1.1.1), encoded by CN79_RS04905.
- H2O + (R)-S-lactoylglutathionate(1-) => Reduced glutathione + H+ + D-lactate in the cytosol. Hydroxyacylglutathione Hydrolase (EC 3.1.2.6), encoded by CN79_RS11545.
- 2 Ferricytochrome c + D-lactate => 2 Ferrocytochrome C + 2 H+ + Pyruvate in the cytosol. D-Lactate dehydrogenase irreversible (EC 1.1.2.4, 1.1.2.5), encoded by CN79_RS16485 or CN79_RS16305.
- D-lactate + Ubiquinone-8 => Pyruvate + Ubiquinol-8 in the cytosol. D-lactate dehydrogenase (EC 1.1.2.4), encoded by CN79_RS16305 or CN79_RS16485.
- H2O + (S)-lactaldehyde + NAD+ => 2 H+ + L-lactate + NADH in the cytosol. Lactaldehyde Dehydrogenase (EC 1.2.1.22), encoded by CN79_RS04810.
- 2 Ferricytochrome c + L-lactate => 2 Ferrocytochrome C + 2 H+ + Pyruvate in the cytosol. L-Lactate dehydrogenase, irreversible, encoded by CN79_RS16780 or CN79_RS05120.
- L-lactate + Ubiquinone-8 => Pyruvate + Ubiquinol-8 in the cytosol. L-Lactate dehydrogenase (ubiquinone) (EC 1.1.2.3), encoded by CN79_RS05120 or CN79_RS16780.
- L-lactate + Menaquinone 8 => Menaquinol 8 + Pyruvate in the cytosol. L-Lactate dehydrogenase (menaquinone) (EC 1.1.2.3), encoded by CN79_RS16780 or CN79_RS05120.
- L-malate + NADP+ => CO2 + NADPH + Pyruvate in the cytosol. Malic Enzyme (NADP) (EC 1.1.1.40), encoded by CN79_RS12260.

Genes: CN79_RS14670, CN79_RS13725, CN79_RS04720, CN79_RS12255, CN79_RS12250, CN79_RS12305, CN79_RS04615, CN79_RS10840, CN79_RS10900, CN79_RS10895, CN79_RS07170, CN79_RS17315, CN79_RS07395, CN79_RS07390, CN79_RS07385, CN79_RS16485, CN79_RS16305, CN79_RS11545, CN79_RS04810, CN79_RS16780, CN79_RS05120, CN79_RS12260, CN79_RS05035, CN79_RS05040, CN79_RS16375, CN79_RS07070, CN79_RS04905

Subsystem: Pyruvate metabolism